One subsystem of gapfilled_cpd00042_c0 (C-CoMP-STC/GEM-mit1002), a genome-scale metabolic model of an organism or community that the file does not name: 23 reactions and 19 genes.
The model file names no subsystems; reactions are grouped by the subsystem or pathway that their identifiers have in BiGG, VMH, KEGG or MetaCyc, so a group may be only a fragment of its pathway.

- NAD + 2-methyl-3-hydroxy-butyryl-CoA <=> NADH + H+ + 2-Methylacetoacetyl-CoA in the cytosol. (2S,3S)-3-hydroxy-2-methylbutanoyl-CoA:NAD+ oxidoreductase (EC 1.1.1.178, 1.1.1.35), encoded by 1681 or 1248 or 555.
- Acetyl-CoA + Propionyl-CoA <=> CoA + 2-Methylacetoacetyl-CoA in the cytosol. acetyl-CoA:propanoyl-CoA 2-C-acetyltransferase (EC 2.3.1.16, 2.3.1.9), encoded by 1682 or 554 or 1247.
- Dihydrolipoamide + Isobutyryl-CoA <=> CoA + S-(2-Methylpropionyl)-dihydrolipoamide in the cytosol. 2-methylpropanoyl-CoA:enzyme N6-(dihydrolipoyl)lysine S-(2-methylpropanoyl)transferase (EC 2.3.1.168), encoded by 1935.
- Lipoamide + 2-Methyl-1-hydroxypropyl-TPP <=> TPP + S-(2-Methylpropionyl)-dihydrolipoamide in the cytosol. rxn07431 (EC 1.2.4.4), encoded by 1934 and 1933.
- TPP + H+ + 3MOP => CO2 + 2-Methyl-1-hydroxybutyl-TPP in the cytosol. rxn07434 (EC 1.2.4.4), encoded by 1934 and 1933.
- Lipoamide + 2-Methyl-1-hydroxybutyl-TPP <=> TPP + S-(2-Methylbutanoyl)-dihydrolipoamide-E in the cytosol. rxn07435 (EC 1.2.4.4), encoded by 1934 and 1933.
- Lipoamide + 3-Methyl-1-hydroxybutyl-TPP <=> TPP + S-(3-Methylbutanoyl)-dihydrolipoamide-E in the cytosol. rxn07433 (EC 1.2.4.4), encoded by 1934 and 1933.
- TPP + H+ + 3-Methyl-2-oxobutanoate => CO2 + 2-Methyl-1-hydroxypropyl-TPP in the cytosol. rxn07430 (EC 1.2.4.4), encoded by 1934 and 1933.
- TPP + H+ + 4MOP => CO2 + 3-Methyl-1-hydroxybutyl-TPP in the cytosol. rxn07432 (EC 1.2.4.4), encoded by 1934 and 1933.
- Dihydrolipoamide + Isovaleryl-CoA <=> CoA + S-(3-Methylbutanoyl)-dihydrolipoamide-E in the cytosol. 3-methylbutanoyl-CoA:enzyme N6-(dihydrolipoyl)lysine S-(3-methylbutanoyl)transferase (EC 2.3.1.168), encoded by 1935.
- Dihydrolipoamide + 2-Methylbutyryl-CoA <=> CoA + S-(2-Methylbutanoyl)-dihydrolipoamide-E in the cytosol. (S)-2-methylbutanoyl-CoA:enzyme N6-(dihydrolipoyl)lysine S-(2-methylbutanoyl)transferase (EC 2.3.1.168), encoded by 1935.
- HMG-CoA <=> H2O + 3-Methylglutaconyl-CoA in the cytosol. (S)-3-Hydroxy-3-methylglutaryl-CoA hydro-lyase (trans-3-methylglutaconyl-CoA-forming) (EC 4.2.1.18), encoded by 1603.
- 2-Oxoglutarate + L-Isoleucine <=> L-Glutamate + 3MOP in the cytosol. L-Isoleucine:2-oxoglutarate aminotransferase (EC 2.6.1.42), encoded by 359.
- 2-Oxoglutarate + L-Valine <=> L-Glutamate + 3-Methyl-2-oxobutanoate in the cytosol. L-Valine:2-oxoglutarate aminotransferase (EC 2.6.1.42, 2.6.1.6), encoded by 359.
- 2-Oxoglutarate + L-Leucine <=> L-Glutamate + 4MOP in the cytosol. L-Leucine:2-oxoglutarate aminotransferase (EC 2.6.1.42, 2.6.1.6, 2.6.1.67), encoded by 359.
- H2O + NAD + L-Leucine <=> NADH + NH3 + H+ + 4MOP in the cytosol. L-leucine:NAD+ oxidoreductase(deaminating) (EC 1.4.1.9), encoded by 1120.
- H2O + NAD + L-Valine <=> NADH + NH3 + H+ + 3-Methyl-2-oxobutanoate in the cytosol. L-Valine:NAD+ oxidoreductase(deaminating) (EC 1.4.1.-, 1.4.1.23, 1.4.1.9), encoded by 1120.
- H2O + Methacrylyl-CoA <=> (S)-3-Hydroxyisobutyryl-CoA in the cytosol. (S)-3-Hydroxyisobutyryl-CoA hydro-lyase (EC 4.2.1.17), encoded by 1273 or 555 or 2174 or 1681 or 1248 or 2481.
- H2O + (S)-3-Hydroxyisobutyryl-CoA => CoA + H+ + 3-Hydroxyisobutyrate in the cytosol. (S)-3-Hydroxyisobutyryl-CoA hydrolase (EC 3.1.2.4), encoded by 1900.
- 2-methyl-3-hydroxy-butyryl-CoA <=> H2O + Tiglyl-CoA in the cytosol. (2S,3S)-3-Hydroxy-2-methylbutanoyl-CoA hydro-liase (EC 4.2.1.17), encoded by 1273 or 555 or 2174 or 1681 or 1248 or 2481.
- FADH2 + Dimethylacryloyl-CoA => FAD + H+ + Isovaleryl-CoA in the cytosol. 3-Methylbutanoyl-CoA:(acceptor) 2,3-oxidoreductase (EC 1.3.8.4, 1.3.99.10, 1.3.99.3), encoded by 1605.
- ATP + H2CO3 + Dimethylacryloyl-CoA => ADP + Phosphate + H+ + 3-Methylglutaconyl-CoA in the cytosol. 3-Methylcrotonoyl-CoA:carbon-dioxide ligase (ADP-forming) (EC 6.4.1.4), encoded by 1604 or 1602.
- ATP + Propionyl-CoA + H2CO3 => ADP + Phosphate + H+ + D-methylmalonyl-CoA in the cytosol. Propanoyl-CoA:carbon-dioxide ligase (ADP-forming) (EC 6.4.1.3), no gene assigned.

Subsystem: Valine, leucine and isoleucine degradation